Amino sugar and nucleotide sugar metabolism - Burkholderia sp. PAMC 28687
KEGG pathway bui00520
Organism: Burkholderia sp. PAMC 28687 (Prokaryotes > Bacteria > Betaproteobacteria > Burkholderia)
The steps and any description are KEGG's general ones. This genome's genes are matched to them by orthology.
Class: Metabolism > Glycan biosynthesis and metabolism

[UDP-MurNAc biosynthesis, Fru-6P => UDP-MurNAc (module M00995, complete in this genome)]
1. D-Fructose 6-phosphate => D-Glucosamine 6-phosphate. L-Glutamine + D-Fructose 6-phosphate <=> L-Glutamate + D-Glucosamine 6-phosphate (R00768, EC 2.6.1.16). Catalysed by glutamine---fructose-6-phosphate transaminase (isomerizing): AX768_00610, AX768_14935.
2. D-Glucosamine 6-phosphate <=> alpha-D-Glucosamine 1-phosphate. alpha-D-Glucosamine 1-phosphate <=> D-Glucosamine 6-phosphate (R02060, EC 5.4.2.10). Catalysed by phosphoglucosamine mutase: glmM (AX768_10530).
3. alpha-D-Glucosamine 1-phosphate => N-Acetyl-alpha-D-glucosamine 1-phosphate. Acetyl-CoA + alpha-D-Glucosamine 1-phosphate <=> CoA + N-Acetyl-alpha-D-glucosamine 1-phosphate (R05332, EC 2.3.1.157). Catalysed by bifunctional UDP-N-acetylglucosamine pyrophosphorylase / glucosamine-1-phosphate N-acetyltransferase: glmU (AX768_14940).
4. N-Acetyl-alpha-D-glucosamine 1-phosphate => UDP-N-acetyl-alpha-D-glucosamine. UTP + N-Acetyl-alpha-D-glucosamine 1-phosphate <=> Diphosphate + UDP-N-acetyl-alpha-D-glucosamine (R00416, EC 2.7.7.23). Catalysed by bifunctional UDP-N-acetylglucosamine pyrophosphorylase / glucosamine-1-phosphate N-acetyltransferase: glmU.
5. UDP-N-acetyl-alpha-D-glucosamine => UDP-N-acetyl-3-(1-carboxyvinyl)-D-glucosamine. Phosphoenolpyruvate + UDP-N-acetyl-alpha-D-glucosamine <=> UDP-N-acetyl-3-(1-carboxyvinyl)-D-glucosamine + Orthophosphate (R00660, EC 2.5.1.7). Catalysed by UDP-N-acetylglucosamine 1-carboxyvinyltransferase: AX768_13875, AX768_21410.
6. UDP-N-acetyl-3-(1-carboxyvinyl)-D-glucosamine => UDP-N-acetylmuramate. UDP-N-acetylmuramate + NAD+ <=> UDP-N-acetyl-3-(1-carboxyvinyl)-D-glucosamine + NADH + H+ (R03191, EC 1.3.1.98). Catalysed by UDP-N-acetylmuramate dehydrogenase: AX768_12445. Alternatively: UDP-N-acetylmuramate + NADP+ <=> UDP-N-acetyl-3-(1-carboxyvinyl)-D-glucosamine + NADPH + H+ (R03192, EC 1.3.1.98). Catalysed by UDP-N-acetylmuramate dehydrogenase: AX768_12445.

[UDP-Glc biosynthesis, Glc => UDP-Glc (module M00549, complete in this genome)]
1. alpha-D-Glucose => alpha-D-Glucose 6-phosphate. ATP + alpha-D-Glucose <=> ADP + alpha-D-Glucose 6-phosphate (R01786, EC 2.7.1.2). Catalysed by glucokinase: AX768_04120. Alternatively: Polyphosphate + alpha-D-Glucose <=> Polyphosphate + alpha-D-Glucose 6-phosphate (R02189, EC 2.7.1.63). Catalysed by polyphosphate glucokinase: AX768_27315.
2. alpha-D-Glucose 6-phosphate <=> D-Glucose 1-phosphate. D-Glucose 1-phosphate <=> alpha-D-Glucose 6-phosphate (R00959, EC 5.4.2.2). Catalysed by phosphomannomutase / phosphoglucomutase: AX768_11540.
3. D-Glucose 1-phosphate <=> UDP-glucose. UTP + D-Glucose 1-phosphate <=> Diphosphate + UDP-glucose (R00289, EC 2.7.7.9). Catalysed by UTP--glucose-1-phosphate uridylyltransferase: AX768_10295, AX768_11715.

[UDP-MurNAc biosynthesis, anhMurNAc => UDP-MurNAc (module M00996, complete in this genome)]
1. 1,6-Anhydro-N-acetyl-beta-muramate => N-Acetylmuramic acid 6-phosphate. ATP + 1,6-Anhydro-N-acetyl-beta-muramate + H2O <=> ADP + N-Acetylmuramic acid 6-phosphate (R12755, EC 2.7.1.170). Catalysed by anhydro-N-acetylmuramic acid kinase: AX768_01160.
2. N-Acetylmuramic acid 6-phosphate => N-Acetylmuramate. N-Acetylmuramic acid 6-phosphate + H2O <=> N-Acetylmuramate + Orthophosphate (R11785, EC 3.1.3.105). Catalysed by N-acetyl-D-muramate 6-phosphate phosphatase: AX768_11280.
3. N-Acetylmuramate => N-Acetylmuramic acid alpha-1-phosphate. N-Acetylmuramate + ATP <=> N-Acetylmuramic acid alpha-1-phosphate + ADP (R11024, EC 2.7.1.221). Catalysed by N-acetylmuramate 1-kinase: AX768_01785.
4. N-Acetylmuramic acid alpha-1-phosphate => UDP-N-acetylmuramate. N-Acetylmuramic acid alpha-1-phosphate + UTP <=> UDP-N-acetylmuramate + Diphosphate (R11025, EC 2.7.7.99). Catalysed by N-acetyl-alpha-D-muramate 1-phosphate uridylyltransferase: AX768_01780.

[GDP-Man biosynthesis, Fru-6P => GDP-Man (module M01000, complete in this genome)]
1. D-Fructose 6-phosphate <=> D-Mannose 6-phosphate. D-Mannose 6-phosphate <=> D-Fructose 6-phosphate (R00772, EC 5.3.1.8). Catalysed by mannose-1-phosphate guanylyltransferase / mannose-6-phosphate isomerase: AX768_08365, cpsB (AX768_11680), cpsB (AX768_11810), cpsB (AX768_12070), AX768_12355, cpsB (AX768_16240).
2. D-Mannose 6-phosphate <=> D-Mannose 1-phosphate (R01818, EC 5.4.2.8). Catalysed by phosphomannomutase / phosphoglucomutase: AX768_11540.
3. D-Mannose 1-phosphate <=> GDP-mannose. GTP + D-Mannose 1-phosphate <=> Diphosphate + GDP-mannose (R00885, EC 2.7.7.13). Catalysed by mannose-1-phosphate guanylyltransferase / mannose-6-phosphate isomerase: AX768_08365, cpsB, AX768_12355.

[UDP-Xyl/L-Ara biosynthesis, UDP-Glc => UDP-Xyl => UDP-L-Ala (module M00997, partly present)]
1. UDP-glucose => UDP-glucuronate. UDP-glucose + H2O + 2 NAD+ <=> UDP-glucuronate + 2 NADH + 2 H+ (R00286, EC 1.1.1.22). Catalysed by UDPglucose 6-dehydrogenase: AX768_11205, AX768_11800.
2. UDP-glucuronate => UDP-D-xylose. UDP-glucuronate <=> UDP-D-xylose + CO2 (R01384, EC 4.1.1.35). Catalysed by UDP-glucuronate decarboxylase: AX768_24865.
3. UDP-D-xylose <=> UDP-L-arabinose. Reaction R01473. No gene is listed for this step.

[Further reactions]
  UDP-glucose <=> UDP-alpha-D-galactose (R00291, EC 5.1.3.2). Catalysed by UDP-glucose 4-epimerase: AX768_11565.
  UDP-N-acetyl-alpha-D-glucosamine <=> UDP-N-acetyl-D-mannosamine (R00420, EC 5.1.3.14). Catalysed by UDP-N-acetylglucosamine 2-epimerase (non-hydrolysing): AX768_17565.
  N-Acetyl-D-glucosamine 6-phosphate => D-Glucosamine 6-phosphate. N-Acetyl-D-glucosamine 6-phosphate + H2O <=> D-Glucosamine 6-phosphate + Acetate (R02059, EC 3.5.1.25). Catalysed by N-acetylglucosamine-6-phosphate deacetylase: AX768_00605.
  N-Acetyl-D-glucosamine => N-Acetyl-D-glucosamine 6-phosphate. Protein N(pi)-phospho-L-histidine + N-Acetyl-D-glucosamine <=> Protein histidine + N-Acetyl-D-glucosamine 6-phosphate (R05199, EC 2.7.1.193). Catalysed by N-acetylglucosamine PTS system EIICBA or EIICB component: AX768_00620.
  N-Acetyl-D-glucosamine => N-Acetyl-alpha-D-glucosamine 1-phosphate. N-Acetyl-D-glucosamine + ATP <=> N-Acetyl-alpha-D-glucosamine 1-phosphate + ADP (R08968, EC 2.7.1.162, 2.7.1.-). Catalysed by N-acetylmuramate 1-kinase: AX768_01785.
  D-Glucosamine => D-Glucosamine 6-phosphate. ATP + D-Glucosamine <=> ADP + D-Glucosamine 6-phosphate (R01961, EC 2.7.1.8). Catalysed by glucosamine kinase: AX768_00115.
  Chitobiose => N-Acetyl-D-glucosamine. Chitobiose + H2O <=> 2 N-Acetyl-D-glucosamine (R00022, EC 3.2.1.52). Catalysed by beta-N-acetylhexosaminidase: AX768_10715; hexosaminidase: AX768_02635.
  alpha-D-Glucose 6-phosphate <=> beta-D-Fructose 6-phosphate (R02740, EC 5.3.1.9). Catalysed by glucose-6-phosphate isomerase: AX768_06900; glucose-6-phosphate isomerase, archaeal: AX768_07550.
  alpha-D-Glucose 6-phosphate <=> D-Fructose 6-phosphate (R13199, EC 5.3.1.9). Catalysed by glucose-6-phosphate isomerase: AX768_06900; glucose-6-phosphate isomerase, archaeal: AX768_07550.
  D-Glucose 1-phosphate <=> ADP-glucose. ATP + D-Glucose 1-phosphate <=> Diphosphate + ADP-glucose (R00948, EC 2.7.7.27). Catalysed by glucose-1-phosphate adenylyltransferase: glgC (AX768_27235).
  D-Glucose 1-phosphate <=> CDP-glucose. CTP + D-Glucose 1-phosphate <=> Diphosphate + CDP-glucose (R00956, EC 2.7.7.33). Catalysed by glucose-1-phosphate cytidylyltransferase: AX768_12100.
  D-Glucose 1-phosphate => dTDP-glucose. dTTP + D-Glucose 1-phosphate <=> Diphosphate + dTDP-glucose (R02328, EC 2.7.7.24). Catalysed by glucose-1-phosphate thymidylyltransferase: AX768_12170.
  D-Mannose => D-Mannose 6-phosphate. Protein N(pi)-phospho-L-histidine + D-Mannose <=> Protein histidine + D-Mannose 6-phosphate (R02630, EC 2.7.1.191). Catalysed by mannose PTS system EIIA component: AX768_00470.

[Modules complete in this genome]
  UDP-Glc biosynthesis, Glc => UDP-Glc (M00549)
  UDP-GlcNAc biosynthesis, prokaryotes, Fru-6P => UDP-GlcNAc (M00909)
  UDP-MurNAc biosynthesis, Fru-6P => UDP-MurNAc (M00995)
  UDP-MurNAc biosynthesis, anhMurNAc => UDP-MurNAc (M00996)
  GDP-Man biosynthesis, Fru-6P => GDP-Man (M01000)
